Reactions with no subsystem in Coprobacter fastidiosus (metagenomic species pangenome msp_0139) (part 3 of 3)
Subsystem of Gut microbiome atlas model msp_0139, a genome-scale metabolic model of Coprobacter fastidiosus (metagenomic species pangenome msp_0139). It holds 544 reactions.

368. 3-oxoacyl-[acyl-carrier-protein] reductase (n-C18:0), EC 1.1.1.100
   NADPH + H+ + 3-Oxooctadecanoyl-[acyl-carrier protein] => NADP + R-3-Hydroxyoctadecanoyl-acyl-carrierprotein-  (cytosol)

369. 3-oxoacyl-[acyl-carrier-protein] reductase (n-C18:1), EC 1.1.1.100
   NADPH + H+ + 3-oxo-cis-vacc-11-enoyl-[acyl-carrier protein] => NADP + (R)-3-hydroxy-cis-vacc-11-enoyl-[acyl-carrier protein]  (cytosol)

370. 3-oxoacyl-[acyl-carrier-protein] reductase (n-C4:0), EC 1.1.1.100
   NADPH + H+ + Acetoacetyl-ACP => NADP + (R)-3-Hydroxyacyl-[acyl-carrier protein]  (cytosol)

371. 4-amino-2-methyl-5-phosphomethylpyrimidine synthetase
   H2O + NAD + AIR => NADH + 2 Formate + 4 H+ + 4-Amino-5-phosphomethyl-2-methylpyrimidine  (cytosol)

372. Biotin synthase, EC 2.8.1.6
   S-Adenosyl-L-methionine + S + Dethiobiotin => L-Methionine + H+ + BIOT + 5'-Deoxyadenosine  (cytosol)

373. diacylglycerol kinase (n-C12:0), EC 2.7.1.107
   ATP + 1,2-Diacyl-sn-glycerol didodecanoyl => ADP + 1,2-didodecanoyl-sn-glycerol 3-phosphate  (cytosol)

374. diacylglycerol kinase (n-C14:0), EC 2.7.1.107
   ATP + 1,2-Diacyl-sn-glycerol ditetradecanoyl => ADP + 1,2-ditetradecanoyl-sn-glycerol 3-phosphate  (cytosol)

375. diacylglycerol kinase (n-C14:1), EC 2.7.1.107
   ATP + 1,2-Diacyl-sn-glycerol ditetradec-7-enoyl => ADP + 1,2-ditetradec-7-enoyl-sn-glycerol 3-phosphate  (cytosol)

376. diacylglycerol kinase (n-C16:0), EC 2.7.1.107
   ATP + 1,2-Diacyl-sn-glycerol dihexadecanoyl => ADP + 1,2-dihexadecanoyl-sn-glycerol 3-phosphate  (cytosol)

377. diacylglycerol kinase (n-C16:1), EC 2.7.1.107
   ATP + 1,2-Diacyl-sn-glycerol dihexadec-9-enoyl => ADP + 1,2-dihexadec-9-enoyl-sn-glycerol 3-phosphate  (cytosol)

378. diacylglycerol kinase (n-C18:0), EC 2.7.1.107
   ATP + 1,2-Diacyl-sn-glycerol dioctadecanoyl => ADP + 1,2-dioctadecanoyl-sn-glycerol 3-phosphate  (cytosol)

379. diacylglycerol kinase (n-C18:1), EC 2.7.1.107
   ATP + 1,2-Diacyl-sn-glycerol dioctadec-11-enoyl => ADP + 1,2-dioctadec-11-enoyl-sn-glycerol 3-phosphate  (cytosol)

380. enoyl-[acyl-carrier-protein] reductase (NADH) (n-C12:1), EC 1.3.1.9
   NADH + H+ + trans-3-cis-5-dodecenoyl-[acyl-carrier protein] => NAD + cis-dodec-5-enoyl-[acyl-carrier protein]  (cytosol)

381. enoyl-[acyl-carrier-protein] reductase (NADPH) (n-C12:1), EC 1.3.1.10
   NADPH + H+ + trans-3-cis-5-dodecenoyl-[acyl-carrier protein] => NADP + cis-dodec-5-enoyl-[acyl-carrier protein]  (cytosol)

382. enoyl-[acyl-carrier-protein] reductase (NADH) (n-C14:1), EC 1.3.1.9
   NADH + H+ + trans-3-cis-7-myristoleoyl-[acyl-carrier protein] => NAD + Tetradecenoyl-ACP  (cytosol)

383. fatty-acyl-ACP hydrolase, EC 3.1.2.14
   H2O + Tetradecenoyl-ACP => H+ + ACP + tetradecenoate  (cytosol)

384. enoyl-[acyl-carrier-protein] reductase (NADPH) (n-C14:1), EC 1.3.1.10
   NADPH + H+ + trans-3-cis-7-myristoleoyl-[acyl-carrier protein] => NADP + Tetradecenoyl-ACP  (cytosol)

385. enoyl-[acyl-carrier-protein] reductase (NADH) (n-C16:1), EC 1.3.1.9
   NADH + H+ + trans-3-cis-9-palmitoleoyl-[acyl-carrier protein] => NAD + Hexadecenoyl-ACP  (cytosol)

386. fatty-acyl-ACP hydrolase, EC 3.1.2.14
   H2O + Hexadecenoyl-ACP => H+ + ACP + hexadecenoate  (cytosol)

387. enoyl-[acyl-carrier-protein] reductase (NADPH) (n-C16:1), EC 1.3.1.10
   NADPH + H+ + trans-3-cis-9-palmitoleoyl-[acyl-carrier protein] => NADP + Hexadecenoyl-ACP  (cytosol)

388. enoyl-[acyl-carrier-protein] reductase (NADH) (n-C18:0), EC 1.3.1.9
   NADH + H+ + trans-octadec-2-enoyl-[acyl-carrier protein] => NAD + Octadecanoyl-ACP  (cytosol)

389. enoyl-[acyl-carrier-protein] reductase (NADPH) (n-C18:0), EC 1.3.1.10
   NADPH + H+ + trans-octadec-2-enoyl-[acyl-carrier protein] => NADP + Octadecanoyl-ACP  (cytosol)

390. enoyl-[acyl-carrier-protein] reductase (NADH) (n-C18:1), EC 1.3.1.9
   NADH + H+ + trans-3-cis-11-vacceoyl-[acyl-carrier protein] => NAD + Octadecenoyl-ACP  (cytosol)

391. fatty-acyl-ACP hydrolase, EC 3.1.2.14
   H2O + Octadecenoyl-ACP => H+ + ACP + octadecenoate  (cytosol)

392. enoyl-[acyl-carrier-protein] reductase (NADPH) (n-C18:1), EC 1.3.1.10
   NADPH + H+ + trans-3-cis-11-vacceoyl-[acyl-carrier protein] => NADP + Octadecenoyl-ACP  (cytosol)

393. fatty-acid-CoA ligase (decanoate transport via vectoral Co-A coupling), EC 6.2.1.3
   ATP + CoA + H+ + Decanoate => PPi + AMP + Decanoyl-CoA  (cytosol)

394. fatty-acid-CoA ligase (hexanoate transport via vectoral Co-A coupling), EC 6.2.1.3
   ATP + CoA + H+ + Hexanoate => PPi + AMP + Hexanoyl-CoA  (cytosol)

395. fatty-acid-CoA ligase (octanoate transport via vectoral Co-A coupling), EC 6.2.1.3
   ATP + CoA + H+ + octanoate => PPi + AMP + Octanoyl-CoA  (cytosol)

396. Glycerophosphodiester phosphodiesterase (Glycerophosphoserine), EC 3.1.4.46
   H2O + Glycerophosphoserine => L-Serine + Glycerol-3-phosphate  (cytosol)

397. Phosphatidylserine syntase (Ecoli), EC 2.7.8.8
   L-Serine + CDP-diacylglycerol => CMP + phosphatidylserine (Ecoli)  (cytosol)

398. Phosphatidylserine decarboxylase (Ecoli), EC 4.1.1.65
   H+ + phosphatidylserine (Ecoli) => CO2 + Phosphatidylethanolamine (Ecoli)  (cytosol)

399. 3-ketoacyl-CoA thiolase, EC 2.3.1.16
   CoA + 3-Oxostearoyl-CoA => Acetyl-CoA + Palmitoyl-CoA  (cytosol)

400. Lysophospholipase L1 (2-acylglycerophosphoethanolamine, n-C12:0) (periplasm), EC 3.1.1.5
   H2O + 1-Acyl-sn-glycero-3-phosphoethanolamine dodecanoyl => H+ + Glycerophosphoethanolamine + ddca  (cytosol)

401. Lysophospholipase L1 (2-acylglycerophosphoethanolamine, n-C14:0) (periplasm), EC 3.1.1.5
   H2O + 1-Acyl-sn-glycero-3-phosphoethanolamine tetradecanoyl => H+ + Glycerophosphoethanolamine + Myristic acid  (cytosol)

402. Lysophospholipase L1 (2-acylglycerophosphoethanolamine, n-C14:1) (periplasm), EC 3.1.1.5
   H2O + 1-Acyl-sn-glycero-3-phosphoethanolamine tetradec-7-enoyl => H+ + Glycerophosphoethanolamine + tetradecenoate  (cytosol)

403. Lysophospholipase L1 (2-acylglycerophosphoethanolamine, n-C16:0) (periplasm), EC 3.1.1.5
   H2O + 1-Acyl-sn-glycero-3-phosphoethanolamine hexadecanoyl => H+ + Palmitate + Glycerophosphoethanolamine  (cytosol)

404. Lysophospholipase L1 (2-acylglycerophosphoethanolamine, n-C16:1) (periplasm), EC 3.1.1.5
   H2O + 1-Acyl-sn-glycero-3-phosphoethanolamine hexadec-9-enoyl => H+ + Glycerophosphoethanolamine + hexadecenoate  (cytosol)

405. Lysophospholipase L1 (2-acylglycerophosphoethanolamine, n-C18:0) (periplasm), EC 3.1.1.5
   H2O + H+ + L-2-Lysophosphatidylethanolamine => Glycerophosphoethanolamine + ocdca  (cytosol)

406. Lysophospholipase L1 (2-acylglycerophosphoethanolamine, n-C18:1) (periplasm), EC 3.1.1.5
   H2O + L-2-Lysophosphatidylethanolamine => H+ + Glycerophosphoethanolamine + octadecenoate  (cytosol)

407. Lysophospholipase L1 (2-acylglycerophosphoglycerol, n-C12:0) (periplasm), EC 3.1.1.5
   H2O + 1-Acyl-sn-glycero-3-phosphoglycerol dodecanoyl => H+ + ddca + Glycerophosphoglycerol  (cytosol)

408. Glycerophosphodiester phosphodiesterase (Glycerophosphoglycerol), EC 3.1.4.46
   H2O + Glycerophosphoglycerol => Glycerol-3-phosphate + Glycerol  (cytosol)

409. Lysophospholipase L1 (2-acylglycerophosphoglycerol, n-C14:0) (periplasm), EC 3.1.1.5
   H2O + 1-Acyl-sn-glycero-3-phosphoglycerol tetradecanoyl => H+ + Glycerophosphoglycerol + Myristic acid  (cytosol)

410. Lysophospholipase L1 (2-acylglycerophosphoglycerol, n-C14:1) (periplasm), EC 3.1.1.5
   H2O + 1-Acyl-sn-glycero-3-phosphoglycerol tetradec-7-enoyl => H+ + Glycerophosphoglycerol + tetradecenoate  (cytosol)

411. Lysophospholipase L1 (2-acylglycerophosphoglycerol, n-C16:0) (periplasm), EC 3.1.1.5
   H2O + 1-Acyl-sn-glycero-3-phosphoglycerol hexadecanoyl => H+ + Palmitate + Glycerophosphoglycerol  (cytosol)

412. Lysophospholipase L1 (2-acylglycerophosphoglycerol, n-C16:1) (periplasm), EC 3.1.1.5
   H2O + 1-Acyl-sn-glycero-3-phosphoglycerol hexadec-9-enoyl => H+ + Glycerophosphoglycerol + hexadecenoate  (cytosol)

413. Lysophospholipase L1 (2-acylglycerophosphoglycerol, n-C18:0) (periplasm), EC 3.1.1.5
   H2O + 1-Acyl-sn-glycero-3-phosphoglycerol octadecanoyl => H+ + ocdca + Glycerophosphoglycerol  (cytosol)

414. Lysophospholipase L1 (2-acylglycerophosphoglycerol, n-C18:1) (periplasm), EC 3.1.1.5
   H2O + 1-Acyl-sn-glycero-3-phosphoglycerol octadec-11-enoyl => H+ + Glycerophosphoglycerol + octadecenoate  (cytosol)

415. Lysophospholipase L2 (2-acylglycerophosphotidate, n-C12:0), EC 3.1.1.5
   H2O + 2-dodecanoyl-sn-glycerol 3-phosphate => H+ + Glycerol-3-phosphate + ddca  (cytosol)

416. Lysophospholipase L2 (2-acylglycerophosphotidate, n-C14:0), EC 3.1.1.5
   H2O + 2-tetradecanoyl-sn-glycerol 3-phosphate => H+ + Glycerol-3-phosphate + Myristic acid  (cytosol)

417. Lysophospholipase L2 (2-acylglycerophosphotidate, n-C14:1), EC 3.1.1.5
   H2O + 2-tetradec-7-enoyl-sn-glycerol 3-phosphate => H+ + Glycerol-3-phosphate + tetradecenoate  (cytosol)

418. Lysophospholipase L2 (2-acylglycerophosphotidate, n-C16:0), EC 3.1.1.5
   H2O + 2-hexadecanoyl-sn-glycerol 3-phosphate => H+ + Glycerol-3-phosphate + Palmitate  (cytosol)

419. Lysophospholipase L2 (2-acylglycerophosphotidate, n-C16:1), EC 3.1.1.5
   H2O + 2-hexadec-9-enoyl-sn-glycerol 3-phosphate => H+ + Glycerol-3-phosphate + hexadecenoate  (cytosol)

420. Lysophospholipase L2 (2-acylglycerophosphotidate, n-C18:0), EC 3.1.1.5
   H2O + 2-octadecanoyl-sn-glycerol 3-phosphate => H+ + Glycerol-3-phosphate + ocdca  (cytosol)

421. Lysophospholipase L2 (2-acylglycerophosphotidate, n-C18:1), EC 3.1.1.5
   H2O + 2-octadec-11-enoyl-sn-glycerol 3-phosphate => H+ + Glycerol-3-phosphate + octadecenoate  (cytosol)

422. Lysophospholipase L2 (2-acylglycerophosphoethanolamine, n-C12:0), EC 3.1.1.5
   H2O + 2-Acyl-sn-glycero-3-phosphoethanolamine dodecanoyl => H+ + Glycerophosphoethanolamine + ddca  (cytosol)

423. Lysophospholipase L2 (2-acylglycerophosphoethanolamine, n-C14:0), EC 3.1.1.5
   H2O + 2-Acyl-sn-glycero-3-phosphoethanolamine tetradecanoyl => H+ + Glycerophosphoethanolamine + Myristic acid  (cytosol)

424. Lysophospholipase L2 (2-acylglycerophosphoethanolamine, n-C14:1), EC 3.1.1.5
   H2O + 2-Acyl-sn-glycero-3-phosphoethanolamine tetradec-7-enoyl => H+ + Glycerophosphoethanolamine + tetradecenoate  (cytosol)

425. Lysophospholipase L2 (2-acylglycerophosphoethanolamine, n-C16:0), EC 3.1.1.5
   H2O + 2-Acyl-sn-glycero-3-phosphoethanolamine (n-C16:0) => H+ + Palmitate + Glycerophosphoethanolamine  (cytosol)

426. Lysophospholipase L2 (2-acylglycerophosphoethanolamine, n-C16:1), EC 3.1.1.5
   H2O + 2-Acyl-sn-glycero-3-phosphoethanolamine hexadec-9-enoyl => H+ + Glycerophosphoethanolamine + hexadecenoate  (cytosol)

427. Lysophospholipase L2 (2-acylglycerophosphoethanolamine, n-C18:0), EC 3.1.1.5
   H2O + 2-Acyl-sn-glycero-3-phosphoethanolamine (n-C18:0) => H+ + Glycerophosphoethanolamine + ocdca  (cytosol)

428. Lysophospholipase L2 (2-acylglycerophosphoethanolamine, n-C18:1), EC 3.1.1.5
   H2O + 2-Acyl-sn-glycero-3-phosphoethanolamine octadec-11-enoyl => H+ + Glycerophosphoethanolamine + octadecenoate  (cytosol)

429. Lysophospholipase L2 (2-acylglycerophosphoglycerol, n-C12:0), EC 3.1.1.5
   H2O + 2-Acyl-sn-glycero-3-phosphoglycerol dodecanoyl => H+ + ddca + Glycerophosphoglycerol  (cytosol)

430. Lysophospholipase L2 (2-acylglycerophosphoglycerol, n-C14:0), EC 3.1.1.5
   H2O + 2-Acyl-sn-glycero-3-phosphoglycerol tetradecanoyl => H+ + Glycerophosphoglycerol + Myristic acid  (cytosol)

431. Lysophospholipase L2 (2-acylglycerophosphoglycerol, n-C14:1), EC 3.1.1.5
   H2O + 2-Acyl-sn-glycero-3-phosphoglycerol tetradec-7-enoyl => H+ + Glycerophosphoglycerol + tetradecenoate  (cytosol)

432. Lysophospholipase L2 (2-acylglycerophosphoglycerol, n-C16:0), EC 3.1.1.5
   H2O + 2-Acyl-sn-glycero-3-phosphoglycerol hexadecanoyl => H+ + Palmitate + Glycerophosphoglycerol  (cytosol)

433. Lysophospholipase L2 (2-acylglycerophosphoglycerol, n-C16:1), EC 3.1.1.5
   H2O + 2-Acyl-sn-glycero-3-phosphoglycerol hexadec-9-enoyl => H+ + Glycerophosphoglycerol + hexadecenoate  (cytosol)

434. Lysophospholipase L2 (2-acylglycerophosphoglycerol, n-C18:0), EC 3.1.1.5
   H2O + 2-Acyl-sn-glycero-3-phosphoglycerol octadecanoyl => H+ + ocdca + Glycerophosphoglycerol  (cytosol)

435. Lysophospholipase L2 (2-acylglycerophosphoglycerol, n-C18:1), EC 3.1.1.5
   H2O + 2-Acyl-sn-glycero-3-phosphoglycerol octadec-11-enoyl => H+ + Glycerophosphoglycerol + octadecenoate  (cytosol)

436. Lysyl-tRNA synthetase, EC 6.1.1.6
   ATP + L-Lysine + H+ + tRNA(Lys) => PPi + AMP + L-Lysine-tRNA (Lys)  (cytosol)

437. murein L,D-carboxypeptidase (murein5px4p) (periplasm), EC 3.4.17.13
   H2O + two disacharide linked murein units, pentapeptide crosslinked tetrapeptide (A2pm->D-ala) (middle of chain) <=> Ala-Ala + two disacharide linked murein units, tripeptide crosslinked tetrapeptide (A2pm->D-ala) (middle of chain)  (cytosol)

438. murein L,D-carboxypeptidase (murein5p5p) (periplasm), EC 3.4.17.13
   H2O + two linked disacharide pentapeptide murein units (uncrosslinked, middle of chain) <=> Ala-Ala + two linked disacharide pentapeptide and tripeptide murein units (uncrosslinked, middle of chain)  (cytosol)

439. murein L,D-carboxypeptidase (murein5px3p) (periplasm), EC 3.4.17.13
   H2O + two disacharide linked murein units, pentapeptide corsslinked tripeptide (A2pm->A2pm) (middle of chain) <=> Ala-Ala + two disacharide linked murein units, tripeptide crosslinked tripeptide (A2pm->A2pm) (middle of chain)  (cytosol)

440. 5'-nucleotidase (dIMP), EC 3.1.3.5
   H2O + dIMP => Phosphate + H+ + Deoxyinosine  (cytosol)

441. Nucleoside triphosphate tripolyhydrolase, EC 3.1.5.1
   H2O + GTP => H+ + Guanosine + Triphosphate  (cytosol)

442. phosphoadenylyl-sulfate reductase (glutaredoxin), EC 1.8.4.8
   3-phosphoadenylylsulfate + glutaredoxin (reduced) => Adenosine 3-5-bisphosphate + Sulfite + glutaredoxin (oxidized)  (cytosol)

443. Adenosine 3',5'-bisphosphate 3'(2')-phosphohydrolase, EC 3.1.3.7
   H2O + Adenosine 3-5-bisphosphate => Phosphate + AMP + H+  (cytosol)

444. polyphosphate kinase, EC 2.7.4.1
   ATP + Phosphate + H+ <=> ADP + PPi  (cytosol)

445. UDP-N-acetyl-D-glucosamine pyrophosphohydrolase (periplasm), EC 3.6.1.45
   H2O + UDP-N-acetylglucosamine => UMP + N-Acetyl-D-glucosamine1-phosphate  (cytosol)

446. N-acetyl-D-glucosamine 1-phosphatase (periplasm), EC 3.1.3.10
   H2O + N-Acetyl-D-glucosamine1-phosphate => Phosphate + H+ + N-Acetyl-D-glucosamine  (cytosol)

447. ATP:N-acetyl-D-glucosamine 1-phosphotransferase, EC 2.7.1.162
   ATP + N-Acetyl-D-glucosamine <=> ADP + N-Acetyl-D-glucosamine1-phosphate  (cytosol)

448. UDPgalactose pyrophosphohydrolase, EC 3.6.1.45
   H2O + UDP-galactose => UMP + D-Galactose 1-phosphate  (cytosol)

449. D-galactose 1-phosphatase, EC 3.1.3.10
   H2O + D-Galactose 1-phosphate => Phosphate + H+ + Galactose  (cytosol)

450. UDP-D-glucuronate pyrophosphohydrolase (periplasm), EC 3.6.1.45
   H2O + UDPglucuronate => UMP + D-Glucuronate 1-phosphate  (cytosol)

451. L-sorbitol dehydrogenase (L-sorbose-producing), EC 1.1.1.14
   NADH + H+ + L-Sorbose => NAD + D-Gulitol  (cytosol)

452. 1,4-alpha-glucan branching enzyme, EC 2.4.1.18
   Amylose <=> Glycogen  (cytosol)

453. cpd00155 phosphorylase, EC 2.4.1.1
   Phosphate + H+ + Glycogen <=> Glucose-1-phosphate + glycogen(n-1)  (cytosol)

454. glycogen phosphorylase, EC 2.4.1.1
   Phosphate + H+ + branching glycogen <=> Glucose-1-phosphate + glycogen(n-1)branch  (cytosol)

455. glycogen synthase (ADPGlc), EC 2.4.1.21
   ADPglucose + glycogen(n-1) <=> ADP + Glycogen  (cytosol)

456. 1,4-alpha-glucan branching enzyme (glycogen -> bglycogen), EC 2.4.1.18
   Glycogen <=> branching glycogen  (cytosol)

457. glycogen synthase (UDPGlc), EC 2.4.1.11
   UDP-glucose + glycogen(n-1) <=> UDP + Glycogen  (cytosol)

458. fatty-acid--CoA ligase (n-C26:0), peroxisomal, EC 6.2.1.3
   ATP + CoA + H+ + hexacosanoate => PPi + AMP + Hexacosanoyl-CoA  (cytosol)

459. fatty-acid--CoA ligase (n-C24:0), peroxisomal, EC 6.2.1.3
   ATP + CoA + H+ + tetracosanoate => PPi + AMP + Lignoceroyl-CoA  (cytosol)

460. fatty-acyl-ACP hydrolase, EC 3.1.2.14
   H2O + Octadecynoyl-ACP => H+ + ACP + octadecynoate  (cytosol)

461. fatty-acid--CoA ligase (octadecynoate), EC 6.2.1.3
   ATP + CoA + H+ + octadecynoate => PPi + AMP + Octadecynoyl-CoA  (cytosol)

462. acetyl-CoA acyltransferase (tetracosanoyl-CoA), peroxisomal, EC 2.3.1.16
   CoA + 3-Oxohexacosyl-CoA => Acetyl-CoA + Lignoceroyl-CoA  (cytosol)

463. NADH dehydrogenase, mitochondrial, EC 1.6.99.3
   NADH + H+ + Ubiquinone-6 => NAD + Ubiquinol-6  (cytosol)

464. biotin synthase, EC 2.8.1.6
   S + Dethiobiotin => 2 H+ + BIOT  (cytosol)

465. ATP adenylyltransferase, EC 2.7.7.53
   GDP + GTP <=> Phosphate + H+ + GppppG  (cytosol)

466. ATP adenylyltransferase, EC 2.7.7.53
   Phosphate + H+ + P1-(5'-adenosyl),P4-(5'-guanosyl) tetraphosphate => ADP + GTP  (cytosol)

467. cytosine 5-methyltransferase, EC 2.1.1.37
   S-Adenosyl-L-methionine + Cytosine => S-Adenosyl-homocysteine + H+ + 5-Methylcytosine  (cytosol)

468. dihydroxy-acid dehydratase (2,3-dihydroxy-3-methylpentanoate), EC 4.2.1.9
   2,3-Dihydroxy-3-methylvalerate => H2O + (R)-2-Oxo-3-methylpentanoate  (cytosol)

469. alpha-amylase, EC 3.2.1.1
   Starch <=> Dextrin  (cytosol)

470. alpha-N-arabinofuranosidase, EC 3.2.1.55
   2 H2O + Arabinan <=> 3 L-Arabinose  (cytosol)

471. xylan 1,4-beta-xylosidase, EC 3.2.1.37
   H2O + 1,4-beta-D-Xylan <=> Xylose  (cytosol)

472. fatty-acid--CoA ligase (Iso-C16:1), EC 6.2.1.3
   ATP + CoA + Fatty acid (Iso-C16:1) => PPi + AMP + Iso-C16:1 CoA  (cytosol)

473. fatty-acid--CoA ligase (anteiso-C17:1), EC 6.2.1.3
   ATP + CoA + Fatty acid (Anteiso-C17:1) => PPi + AMP + Anteiso-C17:1 CoA  (cytosol)

474. fatty-acid--CoA ligase (Iso-C17:1), EC 6.2.1.3
   ATP + CoA + Fatty acid (Iso-C17:1) => PPi + AMP + Iso-C17:1 CoA  (cytosol)

475. dCMP deaminase (CMP), EC 3.5.4.12
   H2O + CMP + H+ => NH3 + UMP  (cytosol)

476. NAD kinase (GTP), EC 2.7.1.23
   NAD + GTP => NADP + GDP  (cytosol)

477. NAD kinase (dGTP), EC 2.7.1.23
   NAD + dGTP => NADP + dGDP  (cytosol)

478. NAD kinase (dTTP), EC 2.7.1.23
   NAD + TTP => NADP + dTDP  (cytosol)

479. 2,3-diketo-5-methylthio-1-phosphopentane degradation reaction
   3 H2O + 2,3-diketo5-methylthio-1-phosphopentane => Phosphate + Formate + 7 H+ + 4-methylthio 2-oxobutyrate  (cytosol)

480. cob(I)alamin adenosyltransferase, EC 2.5.1.17
   H2O + ATP + Cbl <=> Phosphate + PPi + Calomide  (cytosol)

481. Phosphatidylglycerol phosphate phosphatase (Ecoli), EC 3.1.3.27
   H2O + Phosphatidylglycerophosphate => Phosphate + H+ + Phospatidylglycerol (Ecoli)  (cytosol)

482. CDP-glycerol:poly(glycerophosphate) glycerophosphotransferase, EC 2.7.8.12
   45 CDPglycerol + N-Acetyl-beta-D-mannosaminyl-1,4-N-acetyl-D- glucosaminyldiphosphoundecaprenol => 45 CMP + Prenol-45n teichoic acid  (cytosol)

483. Poly(glycerol-phosphate) alpha-glucosyltransferase, EC 2.4.1.52
   45 UDP-glucose + Prenol-45n teichoic acid => 45 UDP + Prenol-45n teichoic acid-glucose substituted  (cytosol)

484. Teichoic acid (unsubstituted) export, EC 3.6.3.40
   Prenol-45n teichoic acid + Peptidoglycan polymer (n-1 subunits) => Undecaprenylphosphate + glycerol teichoic acid (n=45), linked, unsubstituted  (cytosol)

485. isoheptadecanoyl-phosphatidylserine decarboxylase, EC 4.1.1.65
   CO2 + Diisoheptadecanoylphosphatidylethanolamine => 2 H+ + Diisoheptadecanoylphosphatidylserine  (cytosol)

486. anteisoheptadecanoyl-phosphatidylserine decarboxylase, EC 4.1.1.65
   CO2 + Dianteisoheptadecanoylphosphatidylethanolamine => 2 H+ + Dianteisoheptadecanoylphosphatidylserine  (cytosol)

487. isotetradecanoyl-phosphatidylserine decarboxylase, EC 4.1.1.65
   CO2 + Diisotetradecanoylphosphatidylethanolamine => 2 H+ + Diisotetradecanoylphosphatidylserine  (cytosol)

488. isopentadecanoyl-phosphatidylserine decarboxylase, EC 4.1.1.65
   CO2 + Diisopentadecanoylphosphatidylethanolamine => 2 H+ + Diisopentadecanoylphosphatidylserine  (cytosol)

489. anteisopentadecanoyl-phosphatidylserine decarboxylase, EC 4.1.1.65
   CO2 + Dianteisopentadecanoylphosphatidylethanolamine => 2 H+ + Dianteisopentadecanoylphosphatidylserine  (cytosol)

490. isohexadecanoyl-phosphatidylserine decarboxylase, EC 4.1.1.65
   CO2 + Diisohexadecanoylphosphatidylethanolamine => 2 H+ + Diisohexadecanoylphosphatidylserine  (cytosol)

491. isoheptadecanoyl-Diacylglycerol kinase, EC 2.7.1.107
   ATP + 1,2-Diisoheptadecanoyl-sn-glycerol => ADP + 1,2-diisoheptadecanoyl-sn-glycerol 3-phosphate  (cytosol)

492. anteisoheptadecanoyl-Diacylglycerol kinase, EC 2.7.1.107
   ATP + 1,2-Dianteisoheptadecanoyl-sn-glycerol => ADP + 1,2-dianteisoheptadecanoyl-sn-glycerol 3-phosphate  (cytosol)

493. isotetradecanoyl-Diacylglycerol kinase, EC 2.7.1.107
   ATP + 1,2-Diisotetradecanoyl-sn-glycerol => ADP + 1,2-diisotetradecanoyl-sn-glycerol 3-phosphate  (cytosol)

494. isopentadecanoyl-Diacylglycerol kinase, EC 2.7.1.107
   ATP + 1,2-Diisopentadecanoyl-sn-glycerol => ADP + 1,2-diisopentadecanoyl-sn-glycerol 3-phosphate  (cytosol)

495. anteisopentadecanoyl-Diacylglycerol kinase, EC 2.7.1.107
   ATP + 1,2-Dianteisopentadecanoyl-sn-glycerol => ADP + 1,2-dianteisopentadecanoyl-sn-glycerol 3-phosphate  (cytosol)

496. isohexadecanoyl-Diacylglycerol kinase, EC 2.7.1.107
   ATP + 1,2-Diisohexadecanoyl-sn-glycerol => ADP + 1,2-diisohexadecanoyl-sn-glycerol 3-phosphate  (cytosol)

497. palmitoyl-lipoteichoic acid synthesis (n=24), linked, unsubstituted, EC 2.7.8.12
   24 CDPglycerol + Diglucosyl-1,2 dipalmitoylglycerol => 24 CMP + Palmitoyllipoteichoic acid (n=24), linked, unsubstituted  (cytosol)

498. palmitoyl-lipoteichoic acid synthesis (n=24), linked, glucose substituted, EC 2.4.1.52
   24 UDP-glucose + Palmitoyllipoteichoic acid (n=24), linked, unsubstituted => 24 UDP + Palmitoyllipoteichoic acid (n=24), linked, glucose substituted  (cytosol)

499. myristoyl-lipoteichoic acid synthesis (n=24), linked, unsubstituted, EC 2.7.8.12
   24 CDPglycerol + Diglucosyl-1,2 dimyristoylglycerol => 24 CMP + Myristoyllipoteichoic acid (n=24), linked, unsubstituted  (cytosol)

500. myristoyl-lipoteichoic acid synthesis (n=24), linked, glucose substituted, EC 2.4.1.52
   24 UDP-glucose + Myristoyllipoteichoic acid (n=24), linked, unsubstituted => 24 UDP + Myristoyllipoteichoic acid (n=24), linked, glucose substituted  (cytosol)

501. stearoyl-lipoteichoic acid synthesis (n=24), linked, unsubstituted, EC 2.7.8.12
   24 CDPglycerol + Diglucosyl-1,2 distearoylglycerol => 24 CMP + Stearoyllipoteichoic acid (n=24), linked, unsubstituted  (cytosol)

502. stearoyl-lipoteichoic acid synthesis (n=24), linked, glucose substituted, EC 2.4.1.52
   24 UDP-glucose + Stearoyllipoteichoic acid (n=24), linked, unsubstituted => 24 UDP + Stearoyllipoteichoic acid (n=24), linked, glucose substituted  (cytosol)

503. isoheptadecanoyl-lipoteichoic acid synthesis (n=24), linked, unsubstituted, EC 2.7.8.12
   24 CDPglycerol + Diglucosyl-1,2 diisoheptadecanoylglycerol => 24 CMP + Isoheptadecanoyllipoteichoic acid (n=24), linked, unsubstituted  (cytosol)

504. isoheptadecanoyl-lipoteichoic acid synthesis (n=24), linked, glucose substituted, EC 2.4.1.52
   24 UDP-glucose + Isoheptadecanoyllipoteichoic acid (n=24), linked, unsubstituted => 24 UDP + Isoheptadecanoyllipoteichoic acid (n=24), linked, glucose substituted  (cytosol)

505. anteisoheptadecanoyl-lipoteichoic acid synthesis (n=24), linked, unsubstituted, EC 2.7.8.12
   24 CDPglycerol + Diglucosyl-1,2 dianteisoheptadecanoylglycerol => 24 CMP + Anteisoheptadecanoyllipoteichoic acid (n=24), linked, unsubstituted  (cytosol)

506. anteisoheptadecanoyl-lipoteichoic acid synthesis (n=24), linked, glucose substituted, EC 2.4.1.52
   24 UDP-glucose + Anteisoheptadecanoyllipoteichoic acid (n=24), linked, unsubstituted => 24 UDP + Anteisoheptadecanoyllipoteichoic acid (n=24), linked, glucose substituted  (cytosol)

507. isotetradecanoyl-lipoteichoic acid synthesis (n=24), linked, unsubstituted, EC 2.7.8.12
   24 CDPglycerol + Diglucosyl-1,2 diisotetradecanoylglycerol => 24 CMP + Isotetradecanoyllipoteichoic acid (n=24), linked, unsubstituted  (cytosol)

508. isotetradecanoyl-lipoteichoic acid synthesis (n=24), linked, glucose substituted, EC 2.4.1.52
   24 UDP-glucose + Isotetradecanoyllipoteichoic acid (n=24), linked, unsubstituted => 24 UDP + Isotetradecanoyllipoteichoic acid (n=24), linked, glucose substituted  (cytosol)

509. isopentadecanoyl-lipoteichoic acid synthesis (n=24), linked, unsubstituted, EC 2.7.8.12
   24 CDPglycerol + Diglucosyl-1,2 diisopentadecanoylglycerol => 24 CMP + Isopentadecanoyllipoteichoic acid (n=24), linked, unsubstituted  (cytosol)

510. isopentadecanoyl-lipoteichoic acid synthesis (n=24), linked, glucose substituted, EC 2.4.1.52
   24 UDP-glucose + Isopentadecanoyllipoteichoic acid (n=24), linked, unsubstituted => 24 UDP + Isopentadecanoyllipoteichoic acid (n=24), linked, glucose substituted  (cytosol)

511. anteisopentadecanoyl-lipoteichoic acid synthesis (n=24), linked, unsubstituted, EC 2.7.8.12
   24 CDPglycerol + Diglucosyl-1,2 dianteisopentadecanoylglycerol => 24 CMP + Anteisopentadecanoyllipoteichoic acid (n=24), linked, unsubstituted  (cytosol)

512. anteisopentadecanoyl-lipoteichoic acid synthesis (n=24), linked, glucose substituted, EC 2.4.1.52
   24 UDP-glucose + Anteisopentadecanoyllipoteichoic acid (n=24), linked, unsubstituted => 24 UDP + Anteisopentadecanoyllipoteichoic acid (n=24), linked, glucose substituted  (cytosol)

513. isohexadecanoyl-lipoteichoic acid synthesis (n=24), linked, unsubstituted, EC 2.7.8.12
   24 CDPglycerol + Diglucosyl-1,2 diisohexadecanoylglycerol => 24 CMP + Isohexadecanoyllipoteichoic acid (n=24), linked, unsubstituted  (cytosol)

514. isohexadecanoyl-lipoteichoic acid synthesis (n=24), linked, glucose substituted, EC 2.4.1.52
   24 UDP-glucose + Isohexadecanoyllipoteichoic acid (n=24), linked, unsubstituted => 24 UDP + Isohexadecanoyllipoteichoic acid (n=24), linked, glucose substituted  (cytosol)

515. fatty-acid--CoA ligase (Iso-C14:0), EC 6.2.1.3
   ATP + CoA + H+ + fa1 => PPi + AMP + Iso-C14:0 CoA  (cytosol)

516. fatty-acid--CoA ligase (anteiso-C15:0), EC 6.2.1.3
   ATP + CoA + H+ + fa4 => PPi + AMP + Anteiso-C15:0 CoA  (cytosol)

517. fatty-acid--CoA ligase (Iso-C15:0), EC 6.2.1.3
   ATP + CoA + H+ + fa3 => PPi + AMP + Iso-C15:0 CoA  (cytosol)

518. fatty-acid--CoA ligase (Iso-C16:0), EC 6.2.1.3
   ATP + CoA + H+ + fa6 => PPi + AMP + Iso-C16:0 CoA  (cytosol)

519. fatty-acid--CoA ligase (anteiso-C17:0), EC 6.2.1.3
   ATP + CoA + H+ + fa12 => PPi + AMP + Anteiso-C17:0 CoA  (cytosol)

520. fatty-acid--CoA ligase (Iso-C17:0), EC 6.2.1.3
   ATP + CoA + H+ + fa11 => PPi + AMP + Iso-C17:0 CoA  (cytosol)

521. Ferrochelatase
   Protoporphyrin + Iron(II) mycobactin T <=> Heme + 2 H+ + mycobactin T  (cytosol)

522. ferrochelatase
   Fe2+ + Protoporphyrin <=> Heme + 2 H+  (cytosol)

523. Mycobactin Fe transfer
   Iron(II) mycobactin T <=> Fe2+ + mycobactin T  (cytosol)

524. S-Adenosyl-L-methionine:tRNA (guanine-N1-)-methyltransferase, EC 2.1.1.31
   S-Adenosyl-L-methionine + tRNA guanine => S-Adenosyl-homocysteine + H+ + tRNA containing N1-methylguanine  (cytosol)

525. S-Adenosyl-L-methionine:tRNA (guanine-N7-)-methyltransferase, EC 2.1.1.33
   S-Adenosyl-L-methionine + tRNA guanine => S-Adenosyl-homocysteine + tRNA containing N7-methylguanine  (cytosol)

526. S-Adenosyl-L-methionine:tRNA (guanosine-2'-O-)-methyltransferase, EC 2.1.1.34
   S-Adenosyl-L-methionine + tRNA guanine => S-Adenosyl-homocysteine + H+ + tRNA containing 2'-O-methylguanosine  (cytosol)

527. rxn11599, EC 3.5.2.6
   H2O + Penicillin G => H+ + Benzylpenicilloic acid  (cytosol)

528. 4-(phosphonooxy)threonine:NAD oxidoreductase, EC 1.1.1.262
   NAD + 4-(Phosphonooxy)-threonine <=> NADH + CO2 + 3-Amino-2-oxopropyl phosphate  (cytosol)

529. adenine phosphoribosyltransferase, EC 2.4.2.7
   PPi + AICAR <=> PRPP + C04051  (cytosol)

530. 3-Hydroxybutyryl-CoA-hydratase
   H2O + Crotonyl-CoA <=> 3-Hydroxybutyryl-CoA  (cytosol)

531. 3-Hydroxybutyryl-CoA-reductase
   NAD + 3-Hydroxybutyryl-CoA <=> NADH + H+ + Acetoacetyl-CoA  (cytosol)

532. ferredoxin-NADP reductase, EC 1.18.1.2
   NADP + H+ + ferrodoxin (reduced form 4:2) <=> NADPH + ferrodoxin (oxidized form 4:2)  (cytosol)

533. NADH dehydrogenase (methylmenaquinone7 & no proton), EC 1.6.99.3
   NADH + H+ + methylmenaquinone 7 => NAD + methymenaquinol 7  (cytosol)

534. proline oxidase, EC 1.5.1.2
   L-Proline + Ubiquinone-8 => H+ + 1-Pyrroline-5-carboxylate + Ubiquinol-8  (cytosol)

535. Peptidoglycan subunit synthesis
   2 Undecaprenyl-diphospho-N-acetylmuramoyl--N-acetylglucosamine-L-ala-D-glu-meso-2-6-diaminopimeloyl-D-ala-D-ala => 2 H+ + 2 Bactoprenyl diphosphate + two linked disacharide pentapeptide murein units (uncrosslinked, middle of chain)  (cytosol)

536. ATP:N-acetyl-D-hexosamine 1-phosphotransferase, EC 2.7.1.162
   ATP + N-Acetyl-D-hexosamine <=> ADP + N-Acetyl-alpha-D-hexosamine 1-phosphate  (cytosol)

537. [enzyme]-S-sulfanylcysteine:tRNA-uridine sulfurtransferase(ATP-hydrolysing), EC 2.8.1.4
   ATP + tRNA uridine + C15812 <=> PPi + AMP + C15811 + tRNA containing s2U  (cytosol)

538. GDP-mannose: D-fructose-6-phosphate 2-alpha-D-mannosyltransferase, EC 2.4.1.246
   GDP + Mannosylfructose 6-phosphate => D-fructose-6-phosphate + GDP-mannose  (cytosol)

539. ATP:[protein]-L-tyrosine O-phosphotransferase (receptor-type), EC 2.7.10.1, 2.7.10.2, 2.7.12.1, 2.7.12.2
   ATP + Protein tyrosine => ADP + Protein tyrosine phosphate  (cytosol)

540. Protein-tyrosine-phosphate phosphohydrolase, EC 3.1.3.48
   H2O + Protein tyrosine phosphate => Phosphate + H+ + Protein tyrosine  (cytosol)

541. Alditol:NAD+ 1-oxidoreductase, EC 1.1.1.21
   NADH + H+ + Aldose => NAD + Alditol  (cytosol)

542. Alditol:NADP+ 1-oxidoreductase, EC 1.1.1.21
   NADP + Alditol <=> NADPH + H+ + Aldose  (cytosol)

543. indolepyruvate ferredoxin oxidoreductase (hydroxyphenylpyvurate)
   CoA + p-hydroxyphenylpyruvate + 2 ferredoxin (oxidized) 2[4Fe-4S] <=> CO2 + H+ + 4-Hydroxyphenylacetyl-CoA + 2 ferredoxin (reduced) 2[4Fe-4S]  (cytosol)

544. Ech Hydrogenase
   ferredoxin (reduced) 2[4Fe-4S] <=> ferredoxin (oxidized) 2[4Fe-4S]  (cytosol)